One subsystem of m_model_modified (jdtibochab/coralme-models), a genome-scale metabolic model of an organism or community that the file does not name: 17 reactions and 19 genes.

1. 3-deoxy-D-arabino-heptulosonate 7-phosphate synthetase, EC 2.5.1.54
   D-Erythrose 4-phosphate + H2O + Phosphoenolpyruvate => 2-Dehydro-3-deoxy-D-arabino-heptonate 7-phosphate + Phosphate  (cytosol)
   Genes: CLJU_c14780 or CLJU_c29180

2. 3-dehydroquinate synthase, EC 4.2.3.4
   2-Dehydro-3-deoxy-D-arabino-heptonate 7-phosphate => 3-Dehydroquinate + Phosphate  (cytosol)
   Genes: CLJU_c29160

3. indole-3-glycerol-phosphate synthase, EC 4.1.1.48
   1-(2-Carboxyphenylamino)-1-deoxy-D-ribulose 5-phosphate + H+ => C'-(3-Indolyl)-glycerol 3-phosphate + CO2 + H2O  (cytosol)
   Genes: CLJU_c16100

4. tryptophan synthase (indoleglycerol phosphate), EC 4.2.1.20
   C'-(3-Indolyl)-glycerol 3-phosphate + L-Serine => Glyceraldehyde 3-phosphate + H2O + L-Tryptophan  (cytosol)
   Genes: CLJU_c16130 and CLJU_c16120

5. tryptophan synthase (indoleglycerol phosphate), EC 4.1.2.8, 4.2.1.20
   C'-(3-Indolyl)-glycerol 3-phosphate => Glyceraldehyde 3-phosphate + Indole  (cytosol)
   Genes: CLJU_c16130

6. tryptophan synthase (indole), EC 4.2.1.122, 4.2.1.20
   Indole + L-Serine => H2O + L-Tryptophan  (cytosol)
   Genes: CLJU_c16120

7. phenylalanine transaminase, EC 2.6.1.1, 2.6.1.5, 2.6.1.57
   2-Oxoglutarate [cytosol] + L-Phenylalanine [cytosol] <=> L-Glutamate [cytosol] + Phenylpyruvate [[]
   Genes: CLJU_c13340 or CLJU_c04650

8. tyrosine transaminase, EC 2.6.1.1, 2.6.1.5, 2.6.1.57
   2-Oxoglutarate + L-Tyrosine <=> 3-(4-Hydroxyphenyl)pyruvate + L-Glutamate  (cytosol)
   Genes: CLJU_c13340 or CLJU_c04650

9. shikimate dehydrogenase, EC 1.1.1.25, 1.1.1.282
   3-Dehydroshikimate + H+ + NADPH <=> NADP+ + Shikimate  (cytosol)
   Genes: CLJU_c28750 or CLJU_c29120

10. shikimate kinase, EC 2.7.1.71
   ATP + Shikimate => ADP + H+ + Shikimate 5-phosphate  (cytosol)
   Genes: CLJU_c29110

11. 3-phosphoshikimate 1-carboxyvinyltransferase, EC 2.5.1.19
   Phosphoenolpyruvate + Shikimate 5-phosphate <=> 5-O-(1-Carboxyvinyl)-3-phosphoshikimate + Phosphate  (cytosol)
   Genes: CLJU_c29150

12. chorismate synthase, EC 4.2.3.5
   5-O-(1-Carboxyvinyl)-3-phosphoshikimate [cytosol] => chorismate [[] + Phosphate [cytosol]
   Genes: CLJU_c29140

13. anthranilate synthase, EC 4.1.3.27
   chorismate [[] + L-Glutamine [cytosol] => Anthranilate [cytosol] + L-Glutamate [cytosol] + H+ [cytosol] + Pyruvate [[]
   Genes: CLJU_c16070 and CLJU_c16080

14. anthranilate phosphoribosyltransferase, EC 2.4.2.18
   Anthranilate + 5-Phospho-alpha-D-ribose 1-diphosphate => Diphosphate + N-(5-Phospho-D-ribosyl)anthranilate  (cytosol)
   Genes: CLJU_c16090

15. chorismate mutase, EC 5.4.99.5
   chorismate [[] => Prephenate [cytosol]
   Genes: CLJU_c29180 or CLJU_c29130

16. prephenate dehydrogenase, EC 1.3.1.12
   NAD+ + Prephenate => 3-(4-Hydroxyphenyl)pyruvate + CO2 + NADH  (cytosol)
   Genes: CLJU_c29170

17. prephenate dehydratase, EC 4.2.1.51, 4.2.1.91
   H+ [cytosol] + Prephenate [cytosol] => CO2 [cytosol] + H2O [cytosol] + Phenylpyruvate [[]
   Genes: CLJU_c29130 or CLJU_c25500

Genes: CLJU_c16090, CLJU_c16070, CLJU_c16080, CLJU_c29180, CLJU_c29130, CLJU_c29140, CLJU_c14780, CLJU_c29160, CLJU_c16100, CLJU_c13340, CLJU_c04650, CLJU_c29170, CLJU_c25500, CLJU_c29150, CLJU_c28750, CLJU_c29120, CLJU_c29110, CLJU_c16130, CLJU_c16120

Subsystem: Tyrosine, Tryptophan, and Phenylalanine Metabolism